One subsystem of SRR9220559.asm1 (Gibbons-Lab/2021_microbiome_course_data), a genome-scale metabolic model of an organism or community that the file does not name: 5 reactions and 16 genes.
The model file names no subsystems; reactions are grouped by the subsystem or pathway that their identifiers have in BiGG, VMH, KEGG or MetaCyc, so a group may be only a fragment of its pathway.

reaction | equation | compartment | EC | gene rule | PMID
Menaquinol oxidase  71 protons | 2 H+ [cytosol] + Menaquinol 7 [cytosol] + 0.5 O2 [cytosol] → H2O [cytosol] + 2 H+ [extracellular space] + Menaquinone 7 [cytosol] | several | - | (k141_40_57 and k141_40_58) or (k141_70_28 and k141_70_29) or (k141_18_69 and k141_38_22 and k141_38_23 and k141_70_29) | -
Menauinol oxidase  72 protons | 4 H+ [cytosol] + Menaquinol 7 [cytosol] + 0.5 O2 [cytosol] → H2O [cytosol] + 4 H+ [extracellular space] + Menaquinone 7 [cytosol] | several | - | k141_40_57 and k141_40_58 and k141_40_59 | -
FMN reductase  NADPH dependent | FMN C17H19N4O9P + H+ + NADPH → Flavin mononucleotide reduced C17H21N4O9P + NADP+ | cytosol | - | k141_38_57 | -
Heme O synthase | Farnesyl diphosphate + H2O + Protoheme → Heme O C49H56FeN4O5 + Diphosphate | cytosol | 2.5.1.- | k141_40_55 | -
Nitrate reductase | 2 H+ [cytosol] + Menaquinol 7 [cytosol] + Nitrate [cytosol] → H2O [cytosol] + 2 H+ [extracellular space] + Menaquinone 7 [cytosol] + Nitrite [cytosol] | several | - | k141_43_28 or (k141_43_28 and k141_73_3) or (k141_229_1 and k141_229_3 and k141_229_4) or (k141_229_2 and k141_229_3 and k141_229_4) | -

Genes: k141_40_57, k141_40_58, k141_70_28, k141_70_29, k141_18_69, k141_38_22, k141_38_23, k141_40_59, k141_38_57, k141_40_55, k141_43_28, k141_73_3, k141_229_1, k141_229_3, k141_229_4, k141_229_2

Subsystem: Membrane bioenergetics